# Microbial metabolism in diverse environments - Ignatzschineria larvae
KEGG pathway ilv01120
Organism: Ignatzschineria larvae (Prokaryotes > Bacteria > other Gammaproteobacteria > Ignatzschineria)
The steps and any description are KEGG's general ones. This genome's genes are matched to them by orthology.
Only part of this genome's gene assignments is listed here.
Class: Pathway map

[Pentose phosphate pathway, non-oxidative phase, fructose-6P => ribose-5P (module M00007, complete in this genome)]
1. D-Fructose 6-phosphate + D-Glyceraldehyde 3-phosphate <=> D-Erythrose 4-phosphate + D-Xylulose 5-phosphate (R01067, EC 2.2.1.1). Catalysed by transketolase: tkt (WMO13_03005).
2. D-Erythrose 4-phosphate + D-Fructose 6-phosphate <=> Sedoheptulose 7-phosphate + D-Glyceraldehyde 3-phosphate. Sedoheptulose 7-phosphate + D-Glyceraldehyde 3-phosphate <=> D-Erythrose 4-phosphate + D-Fructose 6-phosphate (R08575, EC 2.2.1.2). Catalysed by transaldolase: tal (WMO13_03330).
3. Sedoheptulose 7-phosphate + D-Glyceraldehyde 3-phosphate <=> D-Ribose 5-phosphate + D-Xylulose 5-phosphate (R01641, EC 2.2.1.1). Catalysed by transketolase: tkt.
4. D-Xylulose 5-phosphate <=> D-Ribulose 5-phosphate. D-Ribulose 5-phosphate <=> D-Xylulose 5-phosphate (R01529, EC 5.1.3.1). Catalysed by ribulose-phosphate 3-epimerase: rpe (WMO13_02295).
5. D-Ribulose 5-phosphate <=> D-Ribose 5-phosphate. D-Ribose 5-phosphate <=> D-Ribulose 5-phosphate (R01056, EC 5.3.1.6). Catalysed by ribose 5-phosphate isomerase A: rpiA (WMO13_10565).

[Reductive pentose phosphate cycle (Calvin cycle) (module M00165, partly present)]
1. CO2 + D-Ribulose 1,5-bisphosphate <=> 3-Phospho-D-glycerate. Reaction R00024.
2. 3-Phospho-D-glycerate <=> 3-Phospho-D-glyceroyl phosphate. Reaction R01512.
3. 3-Phospho-D-glyceroyl phosphate <=> D-Glyceraldehyde 3-phosphate. D-Glyceraldehyde 3-phosphate + Orthophosphate + NAD+ <=> 3-Phospho-D-glyceroyl phosphate + NADH + H+ (R01061, EC 1.2.1.12). Catalysed by glyceraldehyde 3-phosphate dehydrogenase (phosphorylating): gap (WMO13_05165).
4. D-Glyceraldehyde 3-phosphate <=> Glycerone phosphate (R01015, EC 5.3.1.1). Catalysed by triosephosphate isomerase (TIM): tpiA (WMO13_03150).
5. D-Glyceraldehyde 3-phosphate + Glycerone phosphate <=> D-Fructose 1,6-bisphosphate. D-Fructose 1,6-bisphosphate <=> Glycerone phosphate + D-Glyceraldehyde 3-phosphate (R01068, EC 4.1.2.13). Catalysed by fructose-bisphosphate aldolase, class II: fbaA (WMO13_02395).
6. D-Fructose 1,6-bisphosphate <=> D-Fructose 6-phosphate. D-Fructose 1,6-bisphosphate + H2O <=> D-Fructose 6-phosphate + Orthophosphate (R00762, EC 3.1.3.11). Catalysed by fructose-1,6-bisphosphatase I: WMO13_06290.
7. D-Fructose 6-phosphate + D-Glyceraldehyde 3-phosphate <=> D-Erythrose 4-phosphate + D-Xylulose 5-phosphate. Reaction R01067 (tkt), as in step 1 of module M00007.
8. D-Erythrose 4-phosphate + Glycerone phosphate <=> Sedoheptulose 1,7-bisphosphate. Sedoheptulose 1,7-bisphosphate <=> Glycerone phosphate + D-Erythrose 4-phosphate (R01829, EC 4.1.2.13). Catalysed by fructose-bisphosphate aldolase, class II: fbaA.
9. From the product of step 7: D-Erythrose 4-phosphate + D-Fructose 6-phosphate <=> Sedoheptulose 7-phosphate + D-Glyceraldehyde 3-phosphate. Reaction R08575 (tal), as in step 2 of module M00007.
10. From the product of step 8: Sedoheptulose 1,7-bisphosphate <=> Sedoheptulose 7-phosphate. Reaction R01845.
11. Sedoheptulose 7-phosphate + D-Glyceraldehyde 3-phosphate <=> D-Ribose 5-phosphate + D-Xylulose 5-phosphate. Reaction R01641 (tkt), as in step 3 of module M00007.
12. D-Ribose 5-phosphate <=> D-Ribulose 5-phosphate. Reaction R01056 (rpiA), as in step 5 of module M00007.
13. From the product of step 11: D-Xylulose 5-phosphate <=> D-Ribulose 5-phosphate. Reaction R01529 (rpe), as in step 4 of module M00007.
14. D-Ribulose 5-phosphate <=> D-Ribulose 1,5-bisphosphate. Reaction R01523.

[Pentose phosphate pathway (Pentose phosphate cycle) (module M00004, partly present)]
1. beta-D-Glucose 6-phosphate <=> D-Glucono-1,5-lactone 6-phosphate. Reaction R02736 or R10907.
2. D-Glucono-1,5-lactone 6-phosphate <=> 6-Phospho-D-gluconate. Reaction R02035.
3. 6-Phospho-D-gluconate <=> D-Ribulose 5-phosphate. Reaction R01528 or R10221.
4. D-Ribulose 5-phosphate <=> D-Xylulose 5-phosphate. Reaction R01529 (rpe), as in step 4 of module M00007.
5. From the product of step 3: D-Ribulose 5-phosphate <=> D-Ribose 5-phosphate. Reaction R01056 (rpiA), as in step 5 of module M00007.
6. D-Ribose 5-phosphate + D-Xylulose 5-phosphate <=> Sedoheptulose 7-phosphate + D-Glyceraldehyde 3-phosphate. Reaction R01641 (tkt), as in step 3 of module M00007.
7. Sedoheptulose 7-phosphate + D-Glyceraldehyde 3-phosphate <=> D-Erythrose 4-phosphate + D-Fructose 6-phosphate. Reaction R08575 (tal), as in step 2 of module M00007.
8. D-Erythrose 4-phosphate + D-Xylulose 5-phosphate <=> D-Fructose 6-phosphate + D-Glyceraldehyde 3-phosphate. Reaction R01067 (tkt), as in step 1 of module M00007.
9. D-Fructose 6-phosphate <=> alpha-D-Glucose 6-phosphate. alpha-D-Glucose 6-phosphate <=> D-Fructose 6-phosphate (R13199, EC 5.3.1.9). Catalysed by glucose-6-phosphate isomerase: pgi (WMO13_07110).
10. alpha-D-Glucose 6-phosphate <=> beta-D-Glucose 6-phosphate (R02739, EC 5.3.1.9). Catalysed by glucose-6-phosphate isomerase: pgi.

[Further reactions]
  Acetyl-CoA <=> Malonyl-CoA. ATP + Acetyl-CoA + HCO3- <=> ADP + Orthophosphate + Malonyl-CoA (R00742, EC 6.4.1.2). Catalysed by acetyl-CoA carboxylase, biotin carboxylase subunit: accC (WMO13_02485); acetyl-CoA carboxylase carboxyl transferase subunit beta: accD (WMO13_02800); acetyl-CoA carboxylase biotin carboxyl carrier protein: accB (WMO13_02490).
  Succinate <=> Fumarate. Quinone + Succinate <=> Hydroquinone + Fumarate (R02164, EC 1.3.5.1). Catalysed by succinate dehydrogenase flavoprotein subunit: sdhA (WMO13_04625); succinate dehydrogenase cytochrome b subunit: sdhC (WMO13_04615); succinate dehydrogenase membrane anchor subunit: sdhD (WMO13_04620).
  Fumarate <=> (S)-Malate. (S)-Malate <=> Fumarate + H2O (R01082, EC 4.2.1.2). Catalysed by fumarate hydratase, class II: fumC (WMO13_04540).
  Isocitrate <=> cis-Aconitate. Isocitrate <=> cis-Aconitate + H2O (R01900, EC 4.2.1.3). Catalysed by aconitate hydratase A / 2-methylisocitrate dehydratase: acnA (WMO13_04990).
  cis-Aconitate <=> Citrate. Citrate <=> cis-Aconitate + H2O (R01325, EC 4.2.1.3). Catalysed by aconitate hydratase A / 2-methylisocitrate dehydratase: acnA.
  2-Oxoglutarate <=> L-Glutamate. L-Glutamate + NADP+ + H2O <=> 2-Oxoglutarate + Ammonia + NADPH + H+ (R00248, EC 1.4.1.4). Catalysed by glutamate dehydrogenase (NADP+): gdhA (WMO13_08715).
  5-Aminopentanoate <=> 5-Oxopentanoate. 5-Aminopentanoate + 2-Oxoglutarate <=> 5-Oxopentanoate + L-Glutamate (R02274, EC 2.6.1.48). Catalysed by 4-aminobutyrate aminotransferase / (S)-3-amino-2-methylpropionate transaminase / 5-aminovalerate transaminase: WMO13_05435.
  5-Oxopentanoate <=> Glutarate. 5-Oxopentanoate + NAD+ + H2O <=> Glutarate + NADH + H+ (R02401, EC 1.2.1.20). Catalysed by succinate-semialdehyde dehydrogenase / glutarate-semialdehyde dehydrogenase: WMO13_08710.
  Glycine <=> L-Serine. 5,10-Methylenetetrahydrofolate + Glycine + H2O <=> Tetrahydrofolate + L-Serine (R00945, EC 2.1.2.1). Catalysed by glycine hydroxymethyltransferase: glyA (WMO13_02935).
  Hydroxypyruvate <=> D-Glycerate. D-Glycerate + NAD+ <=> Hydroxypyruvate + NADH + H+ (R01388, EC 1.1.1.29). Catalysed by glycerate dehydrogenase: WMO13_09330.
  2-Phospho-D-glycerate <=> Phosphoenolpyruvate. 2-Phospho-D-glycerate <=> Phosphoenolpyruvate + H2O (R00658, EC 4.2.1.11). Catalysed by enolase 1/2/3: eno (WMO13_09965).
  Acetyl phosphate <=> Acetyl-CoA. Acetyl-CoA + Orthophosphate <=> CoA + Acetyl phosphate (R00230, EC 2.3.1.8). Catalysed by phosphate acetyltransferase: pta (WMO13_03030).
  Formate + Tetrahydrofolate <=> 10-Formyltetrahydrofolate. Tetrahydrofolate + Formate + ATP <=> ADP + Orthophosphate + 10-Formyltetrahydrofolate (R00943, EC 6.3.4.3). Catalysed by formate--tetrahydrofolate ligase: WMO13_04870.
  10-Formyltetrahydrofolate <=> 5,10-Methenyltetrahydrofolate. 5,10-Methenyltetrahydrofolate + H2O <=> 10-Formyltetrahydrofolate + H+ (R01655, EC 3.5.4.9). Catalysed by methylenetetrahydrofolate dehydrogenase (NADP+) / methenyltetrahydrofolate cyclohydrolase: folD (WMO13_07590).
  5,10-Methenyltetrahydrofolate <=> 5,10-Methylenetetrahydrofolate. 5,10-Methylenetetrahydrofolate + NADP+ <=> 5,10-Methenyltetrahydrofolate + NADPH (R01220, EC 1.5.1.5). Catalysed by methylenetetrahydrofolate dehydrogenase (NADP+) / methenyltetrahydrofolate cyclohydrolase: folD.
  5,10-Methylenetetrahydrofolate <=> 5-Methyltetrahydrofolate. 5-Methyltetrahydrofolate + NAD+ <=> 5,10-Methylenetetrahydrofolate + NADH + H+ (R07168, EC 1.5.1.54). Catalysed by methylenetetrahydrofolate reductase (NADH): metF (WMO13_09430).
  4-Phospho-L-aspartate <=> L-Aspartate 4-semialdehyde. L-Aspartate 4-semialdehyde + Orthophosphate + NADP+ <=> 4-Phospho-L-aspartate + NADPH + H+ (R02291, EC 1.2.1.11). Catalysed by aspartate-semialdehyde dehydrogenase: asd (WMO13_05695).
  Oxaloacetate <=> Phosphoenolpyruvate. ATP + Oxaloacetate <=> ADP + Phosphoenolpyruvate + CO2 (R00341, EC 4.1.1.49). Catalysed by phosphoenolpyruvate carboxykinase (ATP): pckA (WMO13_03105).
  Nitrite <=> Nitrate. Nitrite + Acceptor + H2O <=> Nitrate + Reduced acceptor (R00798, EC 1.7.99.-). Catalysed by nitrate reductase / nitrite oxidoreductase, beta subunit: narH (WMO13_04945); nitrate reductase gamma subunit: narI (WMO13_04955).
  Nitrate <=> Nitrite. Nitrate + Hydroquinone <=> Nitrite + Quinone + H2O (R09497, EC 1.7.5.1). Catalysed by nitrate reductase / nitrite oxidoreductase, beta subunit: narH; nitrate reductase gamma subunit: narI.
  Thiosulfate <=> Tetrathionate. 2 Thiosulfate + 2 Ferricytochrome c <=> Tetrathionate + 2 Ferrocytochrome c (R00029, EC 1.8.2.2). Catalysed by thiosulfate dehydrogenase: WMO13_07080.
  (Z)-But-2-ene-1,2,3-tricarboxylate <=> (2S,3R)-3-Hydroxybutane-1,2,3-tricarboxylate. (2S,3R)-3-Hydroxybutane-1,2,3-tricarboxylate <=> (Z)-But-2-ene-1,2,3-tricarboxylate + H2O (R04425, EC 4.2.1.99). Catalysed by aconitate hydratase A / 2-methylisocitrate dehydratase: acnA.
  (S)-Malate <=> Oxaloacetate. (S)-Malate + Quinone <=> Oxaloacetate + Hydroquinone (R00361, EC 1.1.5.4). Catalysed by malate dehydrogenase (quinone): mqo (WMO13_00770).
  Glycolate <=> Glyoxylate. Glycolate + NAD+ <=> Glyoxylate + NADH + H+ (R00717, EC 1.1.1.29). Catalysed by glycerate dehydrogenase: WMO13_09330.
  Pyruvate <=> Phosphoenolpyruvate. ATP + Pyruvate <=> ADP + Phosphoenolpyruvate (R00200, EC 2.7.1.40). Catalysed by pyruvate kinase: pyk (WMO13_09505).
  Pyruvate <=> Acetyl-CoA. Pyruvate + CoA + NAD+ <=> Acetyl-CoA + CO2 + NADH + H+ (R00209, EC 1.2.1.104). Catalysed by pyruvate dehydrogenase E1 component: aceE (WMO13_00965); dihydrolipoyl dehydrogenase: lpdA (WMO13_00980), lpdA (WMO13_08680); pyruvate dehydrogenase E2 component (dihydrolipoyllysine-residue acetyltransferase): aceF (WMO13_00970).
  Pyruvate <=> Acetyl-CoA. Acetyl-CoA + Formate <=> CoA + Pyruvate (R00212, EC 2.3.1.54). Catalysed by formate C-acetyltransferase: pflB (WMO13_02610).
  Succinate semialdehyde <=> Succinate. Succinate semialdehyde + NAD+ + H2O <=> Succinate + NADH + H+ (R00713, EC 1.2.1.16). Catalysed by succinate-semialdehyde dehydrogenase / glutarate-semialdehyde dehydrogenase: WMO13_08710.
  Succinate semialdehyde <=> Succinate. Succinate semialdehyde + NADP+ + H2O <=> Succinate + NADPH + H+ (R00714, EC 1.2.1.16, 1.2.1.79). Catalysed by succinate-semialdehyde dehydrogenase / glutarate-semialdehyde dehydrogenase: WMO13_08710.
  2-Oxoglutarate <=> Succinyl-CoA. 2-Oxoglutarate + CoA + NAD+ <=> Succinyl-CoA + CO2 + NADH + H+ (R08549, EC 1.2.1.105). Catalysed by dihydrolipoyl dehydrogenase: lpdA; 2-oxoglutarate dehydrogenase E2 component (dihydrolipoamide succinyltransferase): odhB (WMO13_08685).
  4-Aminobutanoate <=> Succinate semialdehyde. 4-Aminobutanoate + 2-Oxoglutarate <=> Succinate semialdehyde + L-Glutamate (R01648, EC 2.6.1.19). Catalysed by 4-aminobutyrate aminotransferase / (S)-3-amino-2-methylpropionate transaminase / 5-aminovalerate transaminase: WMO13_05435.
  L-Glutamate <=> L-Glutamyl-tRNA(Glu). tRNA(Glu) + L-Glutamate + ATP <=> L-Glutamyl-tRNA(Glu) + Diphosphate + AMP (R05578, EC 6.1.1.17). Catalysed by glutamyl-tRNA synthetase: gltX (WMO13_08635).
  L-Glutamyl-tRNA(Glu) <=> (S)-4-Amino-5-oxopentanoate. L-Glutamyl-tRNA(Glu) + NADPH + H+ <=> (S)-4-Amino-5-oxopentanoate + tRNA(Glu) + NADP+ (R04109, EC 1.2.1.70). Catalysed by glutamyl-tRNA reductase: hemA (WMO13_10500).
  (S)-4-Amino-5-oxopentanoate <=> 5-Aminolevulinate. 5-Aminolevulinate <=> (S)-4-Amino-5-oxopentanoate (R02272, EC 5.4.3.8). Catalysed by glutamate-1-semialdehyde 2,1-aminomutase: hemL (WMO13_02300).
  5-Aminolevulinate <=> Porphobilinogen. 2 5-Aminolevulinate <=> Porphobilinogen + 2 H2O (R00036, EC 4.2.1.24). Catalysed by porphobilinogen synthase: hemB (WMO13_07905).
  Porphobilinogen <=> Hydroxymethylbilane. 4 Porphobilinogen + H2O <=> Hydroxymethylbilane + 4 Ammonia (R00084, EC 2.5.1.61). Catalysed by hydroxymethylbilane synthase: hemC (WMO13_09085).
  3-Phospho-D-glycerate <=> 3-Phosphonooxypyruvate. 3-Phospho-D-glycerate + NAD+ <=> 3-Phosphonooxypyruvate + NADH + H+ (R01513, EC 1.1.1.95). Catalysed by D-3-phosphoglycerate dehydrogenase / 2-oxoglutarate reductase: serA (WMO13_01900).
  L-Serine <=> O-Acetyl-L-serine. L-Serine + Acetyl-CoA <=> O-Acetyl-L-serine + CoA (R00586, EC 2.3.1.30). Catalysed by serine O-acetyltransferase: epsC (WMO13_02015).
  Hydrogen sulfide + O-Acetyl-L-serine <=> Acetate + L-Cysteine. O-Acetyl-L-serine + Hydrogen sulfide <=> L-Cysteine + Acetate (R00897, EC 2.5.1.47). Catalysed by cysteine synthase: cysK (WMO13_10220).
  L-Serine <=> 5,10-Methylenetetrahydromethanopterin. L-Serine + 5,6,7,8-Tetrahydromethanopterin <=> 5,10-Methylenetetrahydromethanopterin + Glycine + H2O (R09099, EC 2.1.2.1). Catalysed by glycine hydroxymethyltransferase: glyA.
  2-Phospho-D-glycerate <=> 3-Phospho-D-glycerate (R01518, EC 5.4.2.12). Catalysed by 2,3-bisphosphoglycerate-independent phosphoglycerate mutase: gpmI (WMO13_03050).
  alpha-D-Glucose 6-phosphate <=> beta-D-Fructose 6-phosphate (R02740, EC 5.3.1.9). Catalysed by glucose-6-phosphate isomerase: pgi.
  Formate <=> CO2. Formate + NAD+ <=> H+ + CO2 + NADH (R00519, EC 1.17.1.9). Catalysed by formate dehydrogenase major subunit: fdnG (WMO13_05980); formate dehydrogenase iron-sulfur subunit: fdxH (WMO13_05985).
  D-Gluconic acid <=> 2-Keto-D-gluconic acid. D-Gluconic acid + FAD <=> 2-Keto-D-gluconic acid + FADH2 (R01741, EC 1.1.99.3). Catalysed by gluconate 2-dehydrogenase alpha chain: WMO13_08935.
  L-Aspartate 4-semialdehyde <=> (2S,4S)-4-Hydroxy-2,3,4,5-tetrahydrodipicolinate. L-Aspartate 4-semialdehyde + Pyruvate <=> (2S,4S)-4-Hydroxy-2,3,4,5-tetrahydrodipicolinate + H2O (R10147, EC 4.3.3.7). Catalysed by 4-hydroxy-tetrahydrodipicolinate synthase: dapA (WMO13_01635).
  Ammonia <=> L-Glutamine. ATP + L-Glutamate + Ammonia <=> ADP + Orthophosphate + L-Glutamine (R00253, EC 6.3.1.2). Catalysed by glutamine synthetase: glnA (WMO13_01625).
  (S)-Ureidoglycolate <=> Oxalureate. (S)-Ureidoglycolate + NAD+ <=> Oxalureate + NADH + H+ (R02935, EC 1.1.1.350). Catalysed by ureidoglycolate dehydrogenase (NAD+): allD (WMO13_07360).
  (S)-Ureidoglycolate <=> Oxalureate. (S)-Ureidoglycolate + NADP+ <=> Oxalureate + NADPH + H+ (R02936, EC 1.1.1.154). Catalysed by ureidoglycolate dehydrogenase (NAD+): allD.
  D-Glucose 1-phosphate <=> UDP-glucose. UTP + D-Glucose 1-phosphate <=> Diphosphate + UDP-glucose (R00289, EC 2.7.7.9). Catalysed by UTP--glucose-1-phosphate uridylyltransferase: galU (WMO13_07120).
  Ethanol <=> Acetaldehyde. Ethanol + NAD+ <=> Acetaldehyde + NADH + H+ (R00754, EC 1.1.1.1). Catalysed by alcohol dehydrogenase: yiaY (WMO13_08770).
  D-Fructose 1-phosphate <=> Glycerone phosphate. D-Fructose 1-phosphate <=> Glycerone phosphate + D-Glyceraldehyde (R02568, EC 4.1.2.13). Catalysed by fructose-bisphosphate aldolase, class II: fbaA.
  O-Phospho-L-homoserine <=> L-Threonine. O-Phospho-L-homoserine + H2O <=> L-Threonine + Orthophosphate (R01466, EC 4.2.3.1). Catalysed by threonine synthase: thrC (WMO13_01895).
  L-Homoserine <=> O-Succinyl-L-homoserine. Succinyl-CoA + L-Homoserine <=> CoA + O-Succinyl-L-homoserine (R01777, EC 2.3.1.46). Catalysed by homoserine O-succinyltransferase/O-acetyltransferase: metA (WMO13_08205).
  meso-2,6-Diaminoheptanedioate <=> L-Lysine. meso-2,6-Diaminoheptanedioate <=> L-Lysine + CO2 (R00451, EC 4.1.1.20). Catalysed by diaminopimelate decarboxylase: lysA (WMO13_10240).
  Oxamate + Carbamoyl phosphate <=> Oxalureate. Carbamoyl phosphate + Oxamate <=> Orthophosphate + Oxalureate (R02937, EC 2.1.3.5). Catalysed by oxamate carbamoyltransferase subunit AllF: fdrA (WMO13_07370).
  O-Phospho-L-serine <=> 3-Phosphonooxypyruvate. O-Phospho-L-serine + 2-Oxoglutarate <=> 3-Phosphonooxypyruvate + L-Glutamate (R04173, EC 2.6.1.52). Catalysed by phosphoserine aminotransferase: serC (WMO13_04745).
  2,3,4,5-Tetrahydrodipicolinate <=> (2S,4S)-4-Hydroxy-2,3,4,5-tetrahydrodipicolinate. 2,3,4,5-Tetrahydrodipicolinate + NAD+ + H2O <=> (2S,4S)-4-Hydroxy-2,3,4,5-tetrahydrodipicolinate + NADH + H+ (R04198, EC 1.17.1.8). Catalysed by 4-hydroxy-tetrahydrodipicolinate reductase: dapB (WMO13_08025).
  2,3,4,5-Tetrahydrodipicolinate <=> (2S,4S)-4-Hydroxy-2,3,4,5-tetrahydrodipicolinate. 2,3,4,5-Tetrahydrodipicolinate + NADP+ + H2O <=> (2S,4S)-4-Hydroxy-2,3,4,5-tetrahydrodipicolinate + NADPH + H+ (R04199, EC 1.17.1.8). Catalysed by 4-hydroxy-tetrahydrodipicolinate reductase: dapB.
  trans-3-Chloro-2-propene-1-ol <=> trans-3-Chloroallyl aldehyde. trans-3-Chloro-2-propene-1-ol + NAD+ <=> trans-3-Chloroallyl aldehyde + NADH + H+ (R05233, EC 1.1.1.1). Catalysed by alcohol dehydrogenase: yiaY.
  cis-3-Chloro-2-propene-1-ol <=> cis-3-Chloroallyl aldehyde. cis-3-Chloro-2-propene-1-ol + NAD+ <=> cis-3-Chloroallyl aldehyde + NADH + H+ (R05234, EC 1.1.1.1). Catalysed by alcohol dehydrogenase: yiaY.
  1-Hydroxymethylnaphthalene <=> 1-Naphthaldehyde. 1-Hydroxymethylnaphthalene + NAD+ <=> 1-Naphthaldehyde + NADH + H+ (R06917, EC 1.1.1.1). Catalysed by alcohol dehydrogenase: yiaY.
  (2-Naphthyl)methanol <=> 2-Naphthaldehyde. (2-Naphthyl)methanol + NAD+ <=> 2-Naphthaldehyde + NADH + H+ (R06927, EC 1.1.1.1). Catalysed by alcohol dehydrogenase: yiaY.
  Trinitrotoluene <=> 4-Hydroxylamino-2,6-dinitrotoluene. Trinitrotoluene + 2 NADPH + 2 H+ <=> 4-Hydroxylamino-2,6-dinitrotoluene + 2 NADP+ + H2O (R08014, EC 1.-.-.-). Catalysed by nitroreductase / dihydropteridine reductase: nfsB (WMO13_01775).
  Trinitrotoluene <=> 4-Hydroxylamino-2,6-dinitrotoluene. Trinitrotoluene + 2 NADH + 2 H+ <=> 4-Hydroxylamino-2,6-dinitrotoluene + 2 NAD+ + H2O (R08017, EC 1.-.-.-). Catalysed by nitroreductase / dihydropteridine reductase: nfsB.
  Trinitrotoluene <=> 2-Hydroxylamino-4,6-dinitrotoluene. Trinitrotoluene + 2 NADH + 2 H+ <=> 2-Hydroxylamino-4,6-dinitrotoluene + 2 NAD+ + H2O (R08042, EC 1.-.-.-). Catalysed by nitroreductase / dihydropteridine reductase: nfsB.

[Other genes on the map]
  torC (WMO13_04325): trimethylamine-N-oxide reductase (cytochrome c), cytochrome c-type subunit TorC [K03532]

[Modules complete in this genome]
  Pentose phosphate pathway, non-oxidative phase, fructose-6P => ribose-5P (M00007)
  Phosphate acetyltransferase-acetate kinase pathway, acetyl-CoA => acetate (M00579)
